Starch and sucrose metabolism in Prevotella intermedia ATCC 25611 = DSM 20706
Subsystem of AGORA 1.03 Prevotella intermedia ATCC 25611 = DSM 20706, a genome-scale metabolic model of Prevotella intermedia ATCC 25611 = DSM 20706. It holds 12 reactions and 4 genes.

- Maltose + maltotriose → D-glucose + Maltotetraose in the cytosol. Amylomaltase (maltotriose) (EC 2.4.1.25), encoded by g.207239.CDS.1614.
- Maltose + Maltotetraose → D-glucose + maltopentaose in the cytosol. Amylomaltase (maltotetraose) (EC 2.4.1.25), encoded by g.207239.CDS.1614.
- Maltose + maltopentaose → D-glucose + Maltohexaose in the cytosol. Amylomaltase (maltopentaose) (EC 2.4.1.25), encoded by g.207239.CDS.1614.
- Maltose + Maltohexaose → D-glucose + maltoheptaose in the cytosol. Amylomaltase (maltohexaose) (EC 2.4.1.25), encoded by g.207239.CDS.1614.
- 8 H2O + starch, structure 1 (1,6-{7[1,4-Glc], 4[1,4-Glc]}) → 8 D-glucose + starch, structure 2 (1,6-{2[1,4-Glc], [1,4-Glc]}) in the extracellular space. Alpha-Amylase, Extracellular (Strch1 -> Strch2), no gene assigned.
- H2O + starch, structure 2 (1,6-{2[1,4-Glc], [1,4-Glc]}) → D-glucose + Maltose in the extracellular space. Oligo-1, 6-Glucosidase (Strch2 ->Strch3), Extracellular, no gene assigned.
- glycogen, structure 2 (glycogenin-1,6-{7[1,4-Glc], 4[1,4-Glc]}) + 8 H2O → 8 D-glucose + glycogen, structure 4 (glycogenin-1,6-{2[1,4-Glc], [1,4-Glc]}) in the extracellular space. Alpha-Amylase, Extracellular (Glygn2 -> Glygn4), no gene assigned.
- glycogen, structure 4 (glycogenin-1,6-{2[1,4-Glc], [1,4-Glc]}) + H2O → D-glucose + glycogen, structure 5 (glycogenin-2[1,4-Glc]) in the extracellular space. Oligo-1, 6-Glucosidase (Glygn4 -> Glygn5), Extracellular, no gene assigned.
- glycogen, structure 5 (glycogenin-2[1,4-Glc]) + H2O → Tyr-194 of apo-glycogenin protein (primer for glycogen synthesis) + Maltose in the extracellular space. Glucoamylase, Extracellular (Glygn5 -> Malt), no gene assigned.
- Glycogen + phosphate → D-Glucose 1-phosphate in the cytosol. glycogen phosphorylase, encoded by g.207239.CDS.1481.
- 3-Phospho-D-glyceroyl phosphate + D-Glucose 1-phosphate ⇌ 3-Phospho-D-glycerate + Alpha-D-Glucose 1,6-bisphosphate in the cytosol. 3 phospho D glyceroyl phosphate alpha D glucose 1 phosphate 6 phosphotransferase, encoded by g.207239.CDS.178.
- H2O + Maltose → 2 D-glucose in the cytosol. Alpha-Glucosidase (EC 3.2.1.20), encoded by g.207239.CDS.1820.

Genes: g.207239.CDS.1614, g.207239.CDS.178, g.207239.CDS.1481, g.207239.CDS.1820